One subsystem of AGORA2 Bacillus cereus HuA2 4, a genome-scale metabolic model of Bacillus cereus HuA2 4, version 2.01: 7 reactions and 14 genes.

reaction | equation | compartment | EC | gene rule | PMID
S-adenosyl-L-methionine:dTDP-3-amino-3,4,6-trideoxy-alpha-D-glucopyranose 3-N,N-dimethyltransferase | 2 S-Adenosyl-L-methionine + dTDP-3-amino-3,4,6-trideoxy-alpha-D-glucose <=> 2 S-Adenosyl-L-homocysteine + dTDP-alpha-D-desosamine + 2 H+ | cytosol | - | WP_002140846.1 or IG7_RS05330 | -
S-adenosyl-L-methionine:dTDP-4-oxo-2,6-dideoxy-L-mannose methyltransferase | S-Adenosyl-L-methionine + dTDP-4-oxo-2,6-dideoxy-L-mannose <=> S-Adenosyl-L-homocysteine + dTDP-3-methyl-4-oxo-2,6-dideoxy-L-glucose + H+ | cytosol | - | IG7_RS05330 or WP_002140846.1 | -
CDP-3,6-dideoxy-D-glucose 2-epimerase | CDP-3,6-dideoxy-D-glucose <=> CDP-3,6-dideoxy-D-mannose | cytosol | - | IG7_RS24505 or IG7_RS24885 or WP_002143832.1 or WP_002034751.1 | -
ADP:glucose-1-phosphate adenylyltransferase | ADP + D-Glucose 1-phosphate + H+ <=> ADP alpha-D-glucoside(2-) + phosphate | cytosol | - | WP_002140985.1 | -
Glucose-1-Phosphate Thymidylyltransferase | dTTP + D-Glucose 1-phosphate + H+ => dTDP-glucose(2-) + Diphosphate | cytosol | 2.7.7.24 | IG7_RS05365 | -
DTDPglucose 4, 6-Dehydratase | dTDP-glucose(2-) => dTDP-4-dehydro-6-deoxy-alpha-D-glucose(2-) + H2O | cytosol | 4.2.1.46 | WP_002140855.1 or IG7_RS27540 or IG7_RS05375 or IG7_RS01870 | -
ATP:D-ribose-5-phosphate 1-phosphotransferase | ATP + alpha-D-Ribose 5-phosphate <=> ADP + H+ + D-Ribose 1,5-bisphosphate | cytosol | - | IG7_RS25215 or WP_002016305.1 | -

Genes: WP_002140846.1, IG7_RS05330, IG7_RS24505, IG7_RS24885, WP_002143832.1, WP_002034751.1, WP_002140985.1, IG7_RS05365, IG7_RS25215, WP_002016305.1, WP_002140855.1, IG7_RS27540, IG7_RS05375, IG7_RS01870

Subsystem: Nucleotide sugar metabolism